One subsystem of Model Exported from COBRA Toolbox (emilpaulitz/PCM), a genome-scale metabolic model of an organism or community that the file does not name: 8 reactions and 70 genes (part 43 of 68).

(continued) AtCg00070 and AtCg00080 and AtCg00220 and AtCg00270 and AtCg00300 and AtCg00550 and AtCg00560 and AtCg00570 and AtCg00580 and AtCg00690 and AtCg00700) or (ATTanz_1_CG10190 and ATTanz_1_CG10590 and ATTanz_1_CG11160 and ATTanz_1_CG11250 and ATTanz_1_1G15490 and ATTanz_1_1G42390 and ATTanz_1_1G59910 and ATTanz_1_1G70640 and ATTanz_1_2G14190 and ATTanz_1_2G29960 and ATTanz_1_3G30260 and ATTanz_1_3G46540 and ATTanz_1_4G28350 and AtCg00070 and AtCg00080 and AtCg00220 and AtCg00270 and AtCg00300 and AtCg00550 and AtCg00560 and AtCg00570 and AtCg00580 and AtCg00690 and AtCg00700) or (ATTanz_1_CG10190 and ATTanz_1_CG10590 and ATTanz_1_CG11150 and ATTanz_1_CG11260 and ATTanz_1_1G15490 and ATTanz_1_1G42390 and ATTanz_1_1G59910 and ATTanz_1_1G70640 and ATTanz_1_2G14190 and ATTanz_1_2G29960 and ATTanz_1_3G30260 and ATTanz_1_3G46540 and ATTanz_1_4G28350 and AtCg00070 and AtCg00080 and AtCg00220 and AtCg00270 and AtCg00300 and AtCg00550 and AtCg00560 and AtCg00570 and AtCg00580 and AtCg00690 and AtCg00700) or (ATTanz_1_CG10190 and ATTanz_1_CG10500 and ATTanz_1_CG10930 and ATTanz_1_CG11570 and ATTanz_1_1G15490 and ATTanz_1_1G42390 and ATTanz_1_1G59910 and ATTanz_1_1G70640 and ATTanz_1_2G14190 and ATTanz_1_2G29960 and ATTanz_1_3G30260 and ATTanz_1_3G46540 and ATTanz_1_4G28350 and AtCg00070 and AtCg00080 and AtCg00220 and AtCg00270 and AtCg00300 and AtCg00550 and AtCg00560 and AtCg00570 and AtCg00580 and AtCg00690 and AtCg00700) or (ATTanz_1_CG10110 and ATTanz_1_CG10590 and ATTanz_1_CG11040 and ATTanz_1_CG11450 and ATTanz_1_1G15490 and ATTanz_1_1G42390 and ATTanz_1_1G59910 and ATTanz_1_1G70640 and ATTanz_1_2G14190 and ATTanz_1_2G29960 and ATTanz_1_3G30260 and ATTanz_1_3G46540 and ATTanz_1_4G28350 and AtCg00070 and AtCg00080 and AtCg00220 and AtCg00270 and AtCg00300 and AtCg00550 and AtCg00560 and AtCg00570 and AtCg00580 and AtCg00690 and AtCg00700) or (ATTanz_1_CG10110 and ATTanz_1_CG10590 and ATTanz_1_CG11030 and ATTanz_1_CG11460 and ATTanz_1_1G15490 and ATTanz_1_1G42390 and ATTanz_1_1G59910 and ATTanz_1_1G70640 and ATTanz_1_2G14190 and ATTanz_1_2G29960 and ATTanz_1_3G30260 and ATTanz_1_3G46540 and ATTanz_1_4G28350 and AtCg00070 and AtCg00080 and AtCg00220 and AtCg00270 and AtCg00300 and AtCg00550 and AtCg00560 and AtCg00570 and AtCg00580 and AtCg00690 and AtCg00700) or (ATTanz_1_CG10040 and ATTanz_1_CG10540 and ATTanz_1_CG11260 and ATTanz_1_CG11350 and ATTanz_1_1G15490 and ATTanz_1_1G42390 and ATTanz_1_1G59910 and ATTanz_1_1G70640 and ATTanz_1_2G14190 and ATTanz_1_2G29960 and ATTanz_1_3G30260 and ATTanz_1_3G46540 and ATTanz_1_4G28350 and AtCg00070 and AtCg00080 and AtCg00220 and AtCg00270 and AtCg00300 and AtCg00550 and AtCg00560 and AtCg00570 and AtCg00580 and AtCg00690 and AtCg00700) or (ATTanz_1_CG10040 and ATTanz_1_CG10540 and ATTanz_1_CG11250 and ATTanz_1_CG11360 and ATTanz_1_1G15490 and ATTanz_1_1G42390 and ATTanz_1_1G59910 and ATTanz_1_1G70640 and ATTanz_1_2G14190 and ATTanz_1_2G29960 and ATTanz_1_3G30260 and ATTanz_1_3G46540 and ATTanz_1_4G28350 and AtCg00070 and AtCg00080 and AtCg00220 and AtCg00270 and AtCg00300 and AtCg00550 and AtCg00560 and AtCg00570 and AtCg00580 and AtCg00690 and AtCg00700) or (ATTanz_1_CG10040 and ATTanz_1_CG10540 and ATTanz_1_CG11160 and ATTanz_1_CG11450 and ATTanz_1_1G15490 and ATTanz_1_1G42390 and ATTanz_1_1G59910 and ATTanz_1_1G70640 and ATTanz_1_2G14190 and ATTanz_1_2G29960 and ATTanz_1_3G30260 and ATTanz_1_3G46540 and ATTanz_1_4G28350 and AtCg00070 and AtCg00080 and AtCg00220 and AtCg00270 and AtCg00300 and AtCg00550 and AtCg00560 and AtCg00570 and AtCg00580 and AtCg00690 and AtCg00700) or (ATTanz_1_CG10040 and ATTanz_1_CG10540 and ATTanz_1_CG11150 and ATTanz_1_CG11460 and ATTanz_1_1G15490 and ATTanz_1_1G42390 and ATTanz_1_1G59910 and ATTanz_1_1G70640 and ATTanz_1_2G14190 and ATTanz_1_2G29960 and ATTanz_1_3G30260 and ATTanz_1_3G46540 and ATTanz_1_4G28350 and AtCg00070 and AtCg00080 and AtCg00220 and AtCg00270 and AtCg00300 and AtCg00550 and AtCg00560 and AtCg00570 and AtCg00580 and AtCg00690 and AtCg00700) or (ATTanz_1_CG10040 and ATTanz_1_CG10430 and ATTanz_1_CG11150 and ATTanz_1_CG11570 and ATTanz_1_1G15490 and ATTanz_1_1G42390 and ATTanz_1_1G59910 and ATTanz_1_1G70640 and ATTanz_1_2G14190 and ATTanz_1_2G29960 and ATTanz_1_3G30260 and ATTanz_1_3G46540 and ATTanz_1_4G28350 and AtCg00070 and AtCg00080 and AtCg00220 and AtCg00270 and AtCg00300 and AtCg00550 and AtCg00560 and AtCg00570 and AtCg00580 and AtCg00690 and AtCg00700) or (ATTanz_1_CG10360 and ATTanz_1_CG10430 and ATTanz_1_CG11040 and ATTanz_1_CG11350 and ATTanz_1_1G15490 and ATTanz_1_1G42390 and ATTanz_1_1G59910 and ATTanz_1_1G70640 and ATTanz_1_2G14190 and ATTanz_1_2G29960 and ATTanz_1_3G30260 and ATTanz_1_3G46540 and ATTanz_1_4G28350 and AtCg00070 and AtCg00080 and AtCg00220 and AtCg00270 and AtCg00300 and AtCg00550 and AtCg00560 and AtCg00570 and AtCg00580 and AtCg00690 and AtCg00700) or (ATTanz_1_CG10360 and ATTanz_1_CG10430 and ATTanz_1_CG11030 and ATTanz_1_CG11360 and ATTanz_1_1G15490 and ATTanz_1_1G42390 and ATTanz_1_1G59910 and ATTanz_1_1G70640 and ATTanz_1_2G14190 and ATTanz_1_2G29960 and ATTanz_1_3G30260 and ATTanz_1_3G46540 and ATTanz_1_4G28350 and AtCg00070 and AtCg00080 and AtCg00220 and AtCg00270 and AtCg00300 and AtCg00550 and AtCg00560 and AtCg00570 and AtCg00580 and AtCg00690 and AtCg00700) or (ATTanz_1_CG10360 and ATTanz_1_CG10430 and ATTanz_1_CG10940 and ATTanz_1_CG11450 and ATTanz_1_1G15490 and ATTanz_1_1G42390 and ATTanz_1_1G59910 and ATTanz_1_1G70640 and ATTanz_1_2G14190 and ATTanz_1_2G29960 and ATTanz_1_3G30260 and ATTanz_1_3G46540 and ATTanz_1_4G28350 and AtCg00070 and AtCg00080 and AtCg00220 and AtCg00270 and AtCg00300 and AtCg00550 and AtCg00560 and AtCg00570 and AtCg00580 and AtCg00690 and AtCg00700) or (ATTanz_1_CG10360 and ATTanz_1_CG10430 and ATTanz_1_CG10930 and ATTanz_1_CG11460 and ATTanz_1_1G15490 and ATTanz_1_1G42390 and ATTanz_1_1G59910 and ATTanz_1_1G70640 and ATTanz_1_2G14190 and ATTanz_1_2G29960 and ATTanz_1_3G30260 and ATTanz_1_3G46540 and ATTanz_1_4G28350 and AtCg00070 and AtCg00080 and AtCg00220 and AtCg00270 and AtCg00300 and AtCg00550 and AtCg00560 and AtCg00570 and AtCg00580 and AtCg00690 and AtCg00700) or (ATTanz_1_CG10300 and ATTanz_1_CG10590 and ATTanz_1_CG11040 and ATTanz_1_CG11250 and ATTanz_1_1G15490 and ATTanz_1_1G42390 and ATTanz_1_1G59910 and ATTanz_1_1G70640 and ATTanz_1_2G14190 and ATTanz_1_2G29960 and ATTanz_1_3G30260 and ATTanz_1_3G46540 and ATTanz_1_4G28350 and AtCg00070 and AtCg00080 and AtCg00220 and AtCg00270 and AtCg00300 and AtCg00550 and AtCg00560 and AtCg00570 and AtCg00580 and AtCg00690 and AtCg00700) or (ATTanz_1_CG10300 and ATTanz_1_CG10590 and ATTanz_1_CG11030 and ATTanz_1_CG11260 and ATTanz_1_1G15490 and ATTanz_1_1G42390 and ATTanz_1_1G59910 and ATTanz_1_1G70640 and ATTanz_1_2G14190 and ATTanz_1_2G29960 and ATTanz_1_3G30260 and ATTanz_1_3G46540 and ATTanz_1_4G28350 and AtCg00070 and AtCg00080 and AtCg00220 and AtCg00270 and AtCg00300 and AtCg00550 and AtCg00560 and AtCg00570 and AtCg00580 and AtCg00690 and AtCg00700) or (ATTanz_1_CG10300 and ATTanz_1_CG10590 and ATTanz_1_CG10940 and ATTanz_1_CG11350 and ATTanz_1_1G15490 and ATTanz_1_1G42390 and ATTanz_1_1G59910 and ATTanz_1_1G70640 and ATTanz_1_2G14190 and ATTanz_1_2G29960 and ATTanz_1_3G30260 and ATTanz_1_3G46540 and ATTanz_1_4G28350 and AtCg00070 and AtCg00080 and AtCg00220 and AtCg00270 and AtCg00300 and AtCg00550 and AtCg00560 and AtCg00570 and AtCg00580 and AtCg00690 and AtCg00700) or (ATTanz_1_CG10300 and ATTanz_1_CG10590 and ATTanz_1_CG10930 and ATTanz_1_CG11360 and ATTanz_1_1G15490 and ATTanz_1_1G42390 and ATTanz_1_1G59910 and ATTanz_1_1G70640 and ATTanz_1_2G14190 and ATTanz_1_2G29960 and ATTanz_1_3G30260 and ATTanz_1_3G46540 and ATTanz_1_4G28350 and AtCg00070 and AtCg00080 and AtCg00220 and AtCg00270 and AtCg00300 and AtCg00550 and AtCg00560 and AtCg00570 and AtCg00580 and AtCg00690 and AtCg00700) or (ATTanz_1_CG10190 and ATTanz_1_CG10500 and ATTanz_1_CG11040 and ATTanz_1_CG11450 and ATTanz_1_1G15490 and ATTanz_1_1G42390 and ATTanz_1_1G59910 and ATTanz_1_1G70640 and ATTanz_1_2G14190 and ATTanz_1_2G29960 and ATTanz_1_3G30260 and ATTanz_1_3G46540 and ATTanz_1_4G28350 and AtCg00070 and AtCg00080 and AtCg00220 and AtCg00270 and AtCg00300 and AtCg00550 and AtCg00560 and AtCg00570 and AtCg00580 and AtCg00690 and AtCg00700) or (ATTanz_1_CG10190 and ATTanz_1_CG10500 and ATTanz_1_CG11030 and ATTanz_1_CG11460 and ATTanz_1_1G15490 and ATTanz_1_1G42390 and ATTanz_1_1G59910 and ATTanz_1_1G70640 and ATTanz_1_2G14190 and ATTanz_1_2G29960 and ATTanz_1_3G30260 and ATTanz_1_3G46540 and ATTanz_1_4G28350 and AtCg00070 and AtCg00080 and AtCg00220 and AtCg00270 and AtCg00300 and AtCg00550 and AtCg00560 and AtCg00570 and AtCg00580 and AtCg00690 and AtCg00700) or (ATTanz_1_CG10040 and ATTanz_1_CG10540 and ATTanz_1_CG11030 and ATTanz_1_CG11570 and ATTanz_1_1G15490 and ATTanz_1_1G42390 and ATTanz_1_1G59910 and ATTanz_1_1G70640 and ATTanz_1_2G14190 and ATTanz_1_2G29960 and ATTanz_1_3G30260 and ATTanz_1_3G46540 and ATTanz_1_4G28350 and AtCg00070 and AtCg00080 and AtCg00220 and AtCg00270 and AtCg00300 and AtCg00550 and AtCg00560 and AtCg00570 and AtCg00580 and AtCg00690 and AtCg00700) or (ATTanz_1_CG10040 and ATTanz_1_CG10430 and ATTanz_1_CG11350 and ATTanz_1_CG11360 and ATTanz_1_1G15490 and ATTanz_1_1G42390 and ATTanz_1_1G59910 and ATTanz_1_1G70640 and ATTanz_1_2G14190 and ATTanz_1_2G29960 and ATTanz_1_3G30260 and ATTanz_1_3G46540 and ATTanz_1_4G28350 and AtCg00070 and AtCg00080 and AtCg00220 and AtCg00270 and AtCg00300 and AtCg00550 and AtCg00560 and AtCg00570 and AtCg00580 and AtCg00690 and AtCg00700) or (ATTanz_1_CG10040 and ATTanz_1_CG10430 and ATTanz_1_CG11260 and ATTanz_1_CG11450 and ATTanz_1_1G15490 and ATTanz_1_1G42390 and ATTanz_1_1G59910 and ATTanz_1_1G70640 and ATTanz_1_2G14190 and ATTanz_1_2G29960 and ATTanz_1_3G30260 and ATTanz_1_3G46540 and ATTanz_1_4G28350 and AtCg00070 and AtCg00080 and AtCg00220 and AtCg00270 and AtCg00300 and AtCg00550 and AtCg00560 and AtCg00570 and AtCg00580 and AtCg00690 and AtCg00700) or (ATTanz_1_CG10040 and ATTanz_1_CG10430 and ATTanz_1_CG11250 and ATTanz_1_CG11460 and ATTanz_1_1G15490 and ATTanz_1_1G42390 and ATTanz_1_1G59910 and ATTanz_1_1G70640 and ATTanz_1_2G14190 and ATTanz_1_2G29960 and ATTanz_1_3G30260 and ATTanz_1_3G46540 and ATTanz_1_4G28350 and AtCg00070 and AtCg00080 and AtCg00220 and AtCg00270 and AtCg00300 and AtCg00550 and AtCg00560 and AtCg00570 and AtCg00580 and AtCg00690 and AtCg00700) or (ATTanz_1_CG10360 and ATTanz_1_CG10500 and ATTanz_1_CG11150 and ATTanz_1_CG11160 and ATTanz_1_1G15490 and ATTanz_1_1G42390 and ATTanz_1_1G59910 and ATTanz_1_1G70640 and ATTanz_1_2G14190 and ATTanz_1_2G29960 and ATTanz_1_3G30260 and ATTanz_1_3G46540 and ATTanz_1_4G28350 and AtCg00070 and AtCg00080 and AtCg00220 and AtCg00270 and AtCg00300 and AtCg00550 and AtCg00560 and AtCg00570 and AtCg00580 and AtCg00690 and AtCg00700) or (ATTanz_1_CG10190 and ATTanz_1_CG10590 and ATTanz_1_CG11040 and ATTanz_1_CG11350 and ATTanz_1_1G15490 and ATTanz_1_1G42390 and ATTanz_1_1G59910 and ATTanz_1_1G70640 and ATTanz_1_2G14190 and ATTanz_1_2G29960 and ATTanz_1_3G30260 and ATTanz_1_3G46540 and ATTanz_1_4G28350 and AtCg00070 and AtCg00080 and AtCg00220 and AtCg00270 and AtCg00300 and AtCg00550 and AtCg00560 and AtCg00570 and AtCg00580 and AtCg00690 and AtCg00700) or (ATTanz_1_CG10190 and ATTanz_1_CG10590 and ATTanz_1_CG11030 and ATTanz_1_CG11360 and ATTanz_1_1G15490 and ATTanz_1_1G42390 and ATTanz_1_1G59910 and ATTanz_1_1G70640 and ATTanz_1_2G14190 and ATTanz_1_2G29960 and ATTanz_1_3G30260 and ATTanz_1_3G46540 and ATTanz_1_4G28350 and AtCg00070 and AtCg00080 and AtCg00220 and AtCg00270 and AtCg00300 and AtCg00550 and AtCg00560 and AtCg00570 and AtCg00580 and AtCg00690 and AtCg00700) or (ATTanz_1_CG10190 and ATTanz_1_CG10590 and ATTanz_1_CG10940 and ATTanz_1_CG11450 and ATTanz_1_1G15490 and ATTanz_1_1G42390 and ATTanz_1_1G59910 and ATTanz_1_1G70640 and ATTanz_1_2G14190 and ATTanz_1_2G29960 and ATTanz_1_3G30260 and ATTanz_1_3G46540 and ATTanz_1_4G28350 and AtCg00070 and AtCg00080 and AtCg00220 and AtCg00270 and AtCg00300 and AtCg00550 and AtCg00560 and AtCg00570 and AtCg00580 and AtCg00690 and AtCg00700) or (ATTanz_1_CG10190 and ATTanz_1_CG10590 and ATTanz_1_CG10930 and ATTanz_1_CG11460 and ATTanz_1_1G15490 and ATTanz_1_1G42390 and ATTanz_1_1G59910 and ATTanz_1_1G70640 and ATTanz_1_2G14190 and ATTanz_1_2G29960 and ATTanz_1_3G30260 and ATTanz_1_3G46540 and ATTanz_1_4G28350 and AtCg00070 and AtCg00080 and AtCg00220 and AtCg00270 and AtCg00300 and AtCg00550 and AtCg00560 and AtCg00570 and AtCg00580 and AtCg00690 and AtCg00700) or (ATTanz_1_CG10360 and ATTanz_1_CG10500 and ATTanz_1_CG10730 and ATTanz_1_CG11570 and ATTanz_1_1G15490 and ATTanz_1_1G42390 and ATTanz_1_1G59910 and ATTanz_1_1G70640 and ATTanz_1_2G14190 and ATTanz_1_2G29960 and ATTanz_1_3G30260 and ATTanz_1_3G46540 and ATTanz_1_4G28350 and AtCg00070 and AtCg00080 and AtCg00220 and AtCg00270 and AtCg00300 and AtCg00550 and AtCg00560 and AtCg00570 and AtCg00580 and AtCg00690 and AtCg00700) or (ATTanz_1_CG10110 and ATTanz_1_CG10540 and ATTanz_1_CG11250 and ATTanz_1_CG11260 and ATTanz_1_1G15490 and ATTanz_1_1G42390 and ATTanz_1_1G59910 and ATTanz_1_1G70640 and ATTanz_1_2G14190 and ATTanz_1_2G29960 and ATTanz_1_3G30260 and ATTanz_1_3G46540 and ATTanz_1_4G28350 and AtCg00070 and AtCg00080 and AtCg00220 and AtCg00270 and AtCg00300 and AtCg00550 and AtCg00560 and AtCg00570 and AtCg00580 and AtCg00690 and AtCg00700) or (ATTanz_1_CG10110 and ATTanz_1_CG10540 and ATTanz_1_CG11160 and ATTanz_1_CG11350 and ATTanz_1_1G15490 and ATTanz_1_1G42390 and ATTanz_1_1G59910 and ATTanz_1_1G70640 and ATTanz_1_2G14190 and ATTanz_1_2G29960 and ATTanz_1_3G30260 and ATTanz_1_3G46540 and ATTanz_1_4G28350 and AtCg00070 and AtCg00080 and AtCg00220 and AtCg00270 and AtCg00300 and AtCg00550 and AtCg00560 and AtCg00570 and AtCg00580 and AtCg00690 and AtCg00700) or (ATTanz_1_CG10110 and ATTanz_1_CG10540 and ATTanz_1_CG11150 and ATTanz_1_CG11360 and ATTanz_1_1G15490 and ATTanz_1_1G42390 and ATTanz_1_1G59910 and ATTanz_1_1G70640 and ATTanz_1_2G14190 and ATTanz_1_2G29960 and ATTanz_1_3G30260 and ATTanz_1_3G46540 and ATTanz_1_4G28350 and AtCg00070 and AtCg00080 and AtCg00220 and AtCg00270 and AtCg00300 and AtCg00550 and AtCg00560 and AtCg00570 and AtCg00580 and AtCg00690 and AtCg00700) or (ATTanz_1_CG10360 and ATTanz_1_CG10500 and ATTanz_1_CG11040 and ATTanz_1_CG11250 and ATTanz_1_1G15490 and ATTanz_1_1G42390 and ATTanz_1_1G59910 and ATTanz_1_1G70640 and ATTanz_1_2G14190 and ATTanz_1_2G29960 and ATTanz_1_3G30260 and ATTanz_1_3G46540 and ATTanz_1_4G28350 and AtCg00070 and AtCg00080 and AtCg00220 and AtCg00270 and AtCg00300 and AtCg00550 and AtCg00560 and AtCg00570 and AtCg00580 and AtCg00690 and AtCg00700) or (ATTanz_1_CG10360 and ATTanz_1_CG10500 and ATTanz_1_CG11030 and ATTanz_1_CG11260 and ATTanz_1_1G15490 and ATTanz_1_1G42390 and ATTanz_1_1G59910 and ATTanz_1_1G70640 and ATTanz_1_2G14190 and ATTanz_1_2G29960 and ATTanz_1_3G30260 and ATTanz_1_3G46540 and ATTanz_1_4G28350 and AtCg00070 and AtCg00080 and AtCg00220 and AtCg00270 and AtCg00300 and AtCg00550 and AtCg00560 and AtCg00570 and AtCg00580 and AtCg00690 and AtCg00700) or (ATTanz_1_CG10360 and ATTanz_1_CG10500 and ATTanz_1_CG10940 and ATTanz_1_CG11350 and ATTanz_1_1G15490 and ATTanz_1_1G42390 and ATTanz_1_1G59910 and ATTanz_1_1G70640 and ATTanz_1_2G14190 and ATTanz_1_2G29960 and ATTanz_1_3G30260 and ATTanz_1_3G46540 and ATTanz_1_4G28350 and AtCg00070 and AtCg00080 and AtCg00220 and AtCg00270 and AtCg00300 and AtCg00550 and AtCg00560 and AtCg00570 and AtCg00580 and AtCg00690 and AtCg00700) or (ATTanz_1_CG10360 and ATTanz_1_CG10500 and ATTanz_1_CG10930 and ATTanz_1_CG11360 and ATTanz_1_1G15490 and ATTanz_1_1G42390 and ATTanz_1_1G59910 and ATTanz_1_1G70640 and ATTanz_1_2G14190 and ATTanz_1_2G29960 and ATTanz_1_3G30260 and ATTanz_1_3G46540 and ATTanz_1_4G28350 and AtCg00070 and AtCg00080 and AtCg00220 and AtCg00270 and AtCg00300 and AtCg00550 and AtCg00560 and AtCg00570 and AtCg00580 and AtCg00690 and AtCg00700) or (ATTanz_1_CG10300 and ATTanz_1_CG10540 and ATTanz_1_CG11150 and ATTanz_1_CG11160 and ATTanz_1_1G15490 and ATTanz_1_1G42390 and ATTanz_1_1G59910 and ATTanz_1_1G70640 and ATTanz_1_2G14190 and ATTanz_1_2G29960 and ATTanz_1_3G30260 and ATTanz_1_3G46540 and ATTanz_1_4G28350 and AtCg00070 and AtCg00080 and AtCg00220 and AtCg00270 and AtCg00300 and AtCg00550 and AtCg00560 and AtCg00570 and AtCg00580 and AtCg00690 and AtCg00700) or (ATTanz_1_CG10110 and ATTanz_1_CG10540 and ATTanz_1_CG10930 and ATTanz_1_CG11570 and ATTanz_1_1G15490 and ATTanz_1_1G42390 and ATTanz_1_1G59910 and ATTanz_1_1G70640 and ATTanz_1_2G14190 and ATTanz_1_2G29960 and ATTanz_1_3G30260 and ATTanz_1_3G46540 and ATTanz_1_4G28350 and AtCg00070 and AtCg00080 and AtCg00220 and AtCg00270 and AtCg00300 and AtCg00550 and AtCg00560 and AtCg00570 and AtCg00580 and AtCg00690 and AtCg00700) or (ATTanz_1_CG10110 and ATTanz_1_CG10430 and ATTanz_1_CG11260 and ATTanz_1_CG11350 and ATTanz_1_1G15490 and ATTanz_1_1G42390 and ATTanz_1_1G59910 and ATTanz_1_1G70640 and ATTanz_1_2G14190 and ATTanz_1_2G29960 and ATTanz_1_3G30260 and ATTanz_1_3G46540 and ATTanz_1_4G28350 and AtCg00070 and AtCg00080 and AtCg00220 and AtCg00270 and AtCg00300 and AtCg00550 and AtCg00560 and AtCg00570 and AtCg00580 and AtCg00690 and AtCg00700) or (ATTanz_1_CG10110 and ATTanz_1_CG10430 and ATTanz_1_CG11250 and ATTanz_1_CG11360 and ATTanz_1_1G15490 and ATTanz_1_1G42390 and ATTanz_1_1G59910 and ATTanz_1_1G70640 and ATTanz_1_2G14190 and ATTanz_1_2G29960 and ATTanz_1_3G30260 and ATTanz_1_3G46540 and ATTanz_1_4G28350 and AtCg00070 and AtCg00080 and AtCg00220 and AtCg00270 and AtCg00300 and AtCg00550 and AtCg00560 and AtCg00570 and AtCg00580 and AtCg00690 and AtCg00700) or (ATTanz_1_CG10110 and ATTanz_1_CG10430 and ATTanz_1_CG11160 and ATTanz_1_CG11450 and ATTanz_1_1G15490 and ATTanz_1_1G42390 and ATTanz_1_1G59910 and ATTanz_1_1G70640 and ATTanz_1_2G14190 and ATTanz_1_2G29960 and ATTanz_1_3G30260 and ATTanz_1_3G46540 and ATTanz_1_4G28350 and AtCg00070 and AtCg00080 and AtCg00220 and AtCg00270 and AtCg00300 and AtCg00550 and AtCg00560 and AtCg00570 and AtCg00580 and AtCg00690 and AtCg00700) or (ATTanz_1_CG10110 and ATTanz_1_CG10430 and ATTanz_1_CG11150 and ATTanz_1_CG11460 and ATTanz_1_1G15490 and ATTanz_1_1G42390 and ATTanz_1_1G59910 and ATTanz_1_1G70640 and ATTanz_1_2G14190 and ATTanz_1_2G29960 and ATTanz_1_3G30260 and ATTanz_1_3G46540 and ATTanz_1_4G28350 and AtCg00070 and AtCg00080 and AtCg00220 and AtCg00270 and AtCg00300 and AtCg00550 and AtCg00560 and AtCg00570 and AtCg00580 and AtCg00690 and AtCg00700) or (ATTanz_1_CG10040 and ATTanz_1_CG10500 and ATTanz_1_CG11260 and ATTanz_1_CG11350 and ATTanz_1_1G15490 and ATTanz_1_1G42390 and ATTanz_1_1G59910 and ATTanz_1_1G70640 and ATTanz_1_2G14190 and ATTanz_1_2G29960 and ATTanz_1_3G30260 and ATTanz_1_3G46540 and ATTanz_1_4G28350 and AtCg00070 and AtCg00080 and AtCg00220 and AtCg00270 and AtCg00300 and AtCg00550 and AtCg00560 and AtCg00570 and AtCg00580 and AtCg00690 and AtCg00700) or (ATTanz_1_CG10040 and ATTanz_1_CG10500 and ATTanz_1_CG11250 and ATTanz_1_CG11360 and ATTanz_1_1G15490 and ATTanz_1_1G42390 and ATTanz_1_1G59910 and ATTanz_1_1G70640 and ATTanz_1_2G14190 and ATTanz_1_2G29960 and ATTanz_1_3G30260 and ATTanz_1_3G46540 and ATTanz_1_4G28350 and AtCg00070 and AtCg00080 and AtCg00220 and AtCg00270 and AtCg00300 and AtCg00550 and AtCg00560 and AtCg00570 and AtCg00580 and AtCg00690 and AtCg00700) or (ATTanz_1_CG10040 and ATTanz_1_CG10500 and ATTanz_1_CG11160 and ATTanz_1_CG11450 and ATTanz_1_1G15490 and ATTanz_1_1G42390 and ATTanz_1_1G59910 and ATTanz_1_1G70640 and ATTanz_1_2G14190 and ATTanz_1_2G29960 and ATTanz_1_3G30260 and ATTanz_1_3G46540 and ATTanz_1_4G28350 and AtCg00070 and AtCg00080 and AtCg00220 and AtCg00270 and AtCg00300 and AtCg00550 and AtCg00560 and AtCg00570 and AtCg00580 and AtCg00690 and AtCg00700) or (ATTanz_1_CG10040 and ATTanz_1_CG10500 and ATTanz_1_CG11150 and ATTanz_1_CG11460 and ATTanz_1_1G15490 and ATTanz_1_1G42390 and ATTanz_1_1G59910 and ATTanz_1_1G70640 and ATTanz_1_2G14190 and ATTanz_1_2G29960 and ATTanz_1_3G30260 and ATTanz_1_3G46540 and ATTanz_1_4G28350 and AtCg00070 and AtCg00080 and AtCg00220 and AtCg00270 and AtCg00300 and AtCg00550 and AtCg00560 and AtCg00570 and AtCg00580 and AtCg00690 and AtCg00700) or (ATTanz_1_CG10360 and ATTanz_1_CG10590 and ATTanz_1_CG11040 and ATTanz_1_CG11150 and ATTanz_1_1G15490 and ATTanz_1_1G42390 and ATTanz_1_1G59910 and ATTanz_1_1G70640 and ATTanz_1_2G14190 and ATTanz_1_2G29960 and ATTanz_1_3G30260 and ATTanz_1_3G46540 and ATTanz_1_4G28350 and AtCg00070 and AtCg00080 and AtCg00220 and AtCg00270 and AtCg00300 and AtCg00550 and AtCg00560 and AtCg00570 and AtCg00580 and AtCg00690 and AtCg00700) or (ATTanz_1_CG10360 and ATTanz_1_CG10590 and ATTanz_1_CG11030 and ATTanz_1_CG11160 and ATTanz_1_1G15490 and ATTanz_1_1G42390 and ATTanz_1_1G59910 and ATTanz_1_1G70640 and ATTanz_1_2G14190 and ATTanz_1_2G29960 and ATTanz_1_3G30260 and ATTanz_1_3G46540 and ATTanz_1_4G28350 and AtCg00070 and AtCg00080 and AtCg00220 and AtCg00270 and AtCg00300 and AtCg00550 and AtCg00560 and AtCg00570 and AtCg00580 and AtCg00690 and AtCg00700) or (ATTanz_1_CG10360 and ATTanz_1_CG10590 and ATTanz_1_CG10940 and ATTanz_1_CG11250 and ATTanz_1_1G15490 and ATTanz_1_1G42390 and ATTanz_1_1G59910 and ATTanz_1_1G70640 and ATTanz_1_2G14190 and ATTanz_1_2G29960 and ATTanz_1_3G30260 and ATTanz_1_3G46540 and ATTanz_1_4G28350 and AtCg00070 and AtCg00080 and AtCg00220 and AtCg00270 and AtCg00300 and AtCg00550 and AtCg00560 and AtCg00570 and AtCg00580 and AtCg00690 and AtCg00700) or (ATTanz_1_CG10360 and ATTanz_1_CG10590 and ATTanz_1_CG10930 and ATTanz_1_CG11260 and ATTanz_1_1G15490 and ATTanz_1_1G42390 and ATTanz_1_1G59910 and ATTanz_1_1G70640 and ATTanz_1_2G14190 and ATTanz_1_2G29960 and ATTanz_1_3G30260 and ATTanz_1_3G46540 and ATTanz_1_4G28350 and AtCg00070 and AtCg00080 and AtCg00220 and AtCg00270 and AtCg00300 and AtCg00550 and AtCg00560 and AtCg00570 and AtCg00580 and AtCg00690 and AtCg00700) or (ATTanz_1_CG10360 and ATTanz_1_CG10590 and ATTanz_1_CG10730 and ATTanz_1_CG11460 and ATTanz_1_1G15490 and ATTanz_1_1G42390 and ATTanz_1_1G59910 and ATTanz_1_1G70640 and ATTanz_1_2G14190 and ATTanz_1_2G29960 and ATTanz_1_3G30260 and ATTanz_1_3G46540 and ATTanz_1_4G28350 and AtCg00070 and AtCg00080 and AtCg00220 and AtCg00270 and AtCg00300 and AtCg00550 and AtCg00560 and AtCg00570 and AtCg00580 and AtCg00690 and AtCg00700) or (ATTanz_1_CG10300 and ATTanz_1_CG10540 and ATTanz_1_CG10730 and ATTanz_1_CG11570 and ATTanz_1_1G15490 and ATTanz_1_1G42390 and ATTanz_1_1G59910 and ATTanz_1_1G70640 and ATTanz_1_2G14190 and ATTanz_1_2G29960 and ATTanz_1_3G30260 and ATTanz_1_3G46540 and ATTanz_1_4G28350 and AtCg00070 and AtCg00080 and AtCg00220 and AtCg00270 and AtCg00300 and AtCg00550 and AtCg00560 and AtCg00570 and AtCg00580 and AtCg00690 and AtCg00700) or (ATTanz_1_CG10300 and ATTanz_1_CG10430 and ATTanz_1_CG11160 and ATTanz_1_CG11250 and ATTanz_1_1G15490 and ATTanz_1_1G42390 and ATTanz_1_1G59910 and ATTanz_1_1G70640 and ATTanz_1_2G14190 and ATTanz_1_2G29960 and ATTanz_1_3G30260 and ATTanz_1_3G46540 and ATTanz_1_4G28350 and AtCg00070 and AtCg00080 and AtCg00220 and AtCg00270 and AtCg00300 and AtCg00550 and AtCg00560 and AtCg00570 and AtCg00580 and AtCg00690 and AtCg00700) or (ATTanz_1_CG10300 and ATTanz_1_CG10430 and ATTanz_1_CG11150 and ATTanz_1_CG11260 and ATTanz_1_1G15490 and ATTanz_1_1G42390 and ATTanz_1_1G59910 and ATTanz_1_1G70640 and ATTanz_1_2G14190 and ATTanz_1_2G29960 and ATTanz_1_3G30260 and ATTanz_1_3G46540 and ATTanz_1_4G28350 and AtCg00070 and AtCg00080 and AtCg00220 and AtCg00270 and AtCg00300 and AtCg00550 and AtCg00560 and AtCg00570 and AtCg00580 and AtCg00690 and AtCg00700) or (ATTanz_1_CG10190 and ATTanz_1_CG10540 and ATTanz_1_CG11160 and ATTanz_1_CG11250 and ATTanz_1_1G15490 and ATTanz_1_1G42390 and ATTanz_1_1G59910 and ATTanz_1_1G70640 and ATTanz_1_2G14190 and ATTanz_1_2G29960 and ATTanz_1_3G30260 and ATTanz_1_3G46540 and ATTanz_1_4G28350 and AtCg00070 and AtCg00080 and AtCg00220 and AtCg00270 and AtCg00300 and AtCg00550 and AtCg00560 and AtCg00570 and AtCg00580 and AtCg00690 and AtCg00700) or (ATTanz_1_CG10190 and ATTanz_1_CG10540 and ATTanz_1_CG11150 and ATTanz_1_CG11260 and ATTanz_1_1G15490 and ATTanz_1_1G42390 and ATTanz_1_1G59910 and ATTanz_1_1G70640 and ATTanz_1_2G14190 and ATTanz_1_2G29960 and ATTanz_1_3G30260 and ATTanz_1_3G46540 and ATTanz_1_4G28350 and AtCg00070 and AtCg00080 and AtCg00220 and AtCg00270 and AtCg00300 and AtCg00550 and AtCg00560 and AtCg00570 and AtCg00580 and AtCg00690 and AtCg00700) or (ATTanz_1_CG10110 and ATTanz_1_CG10540 and ATTanz_1_CG11040 and ATTanz_1_CG11450 and ATTanz_1_1G15490 and ATTanz_1_1G42390 and ATTanz_1_1G59910 and ATTanz_1_1G70640 and ATTanz_1_2G14190 and ATTanz_1_2G29960 and ATTanz_1_3G30260 and ATTanz_1_3G46540 and ATTanz_1_4G28350 and AtCg00070 and AtCg00080 and AtCg00220 and AtCg00270 and AtCg00300 and AtCg00550 and AtCg00560 and AtCg00570 and AtCg00580 and AtCg00690 and AtCg00700) or (ATTanz_1_CG10110 and ATTanz_1_CG10540 and ATTanz_1_CG11030 and ATTanz_1_CG11460 and ATTanz_1_1G15490 and ATTanz_1_1G42390 and ATTanz_1_1G59910 and ATTanz_1_1G70640 and ATTanz_1_2G14190 and ATTanz_1_2G29960 and ATTanz_1_3G30260 and ATTanz_1_3G46540 and ATTanz_1_4G28350 and AtCg00070 and AtCg00080 and AtCg00220 and AtCg00270 and AtCg00300 and AtCg00550 and AtCg00560 and AtCg00570 and AtCg00580 and AtCg00690 and AtCg00700) or (ATTanz_1_CG10110 and ATTanz_1_CG10430 and ATTanz_1_CG11030 and ATTanz_1_CG11570 and ATTanz_1_1G15490 and ATTanz_1_1G42390 and ATTanz_1_1G59910 and ATTanz_1_1G70640 and ATTanz_1_2G14190 and ATTanz_1_2G29960 and ATTanz_1_3G30260 and ATTanz_1_3G46540 and ATTanz_1_4G28350 and AtCg00070 and AtCg00080 and AtCg00220 and AtCg00270 and AtCg00300 and AtCg00550 and AtCg00560 and AtCg00570 and AtCg00580 and AtCg00690 and AtCg00700) or (ATTanz_1_CG10040 and ATTanz_1_CG10590 and ATTanz_1_CG11250 and ATTanz_1_CG11260 and ATTanz_1_1G15490 and ATTanz_1_1G42390 and ATTanz_1_1G59910 and ATTanz_1_1G70640 and ATTanz_1_2G14190 and ATTanz_1_2G29960 and ATTanz_1_3G30260 and ATTanz_1_3G46540 and ATTanz_1_4G28350 and AtCg00070 and AtCg00080 and AtCg00220 and AtCg00270 and AtCg00300 and AtCg00550 and AtCg00560 and AtCg00570 and AtCg00580 and AtCg00690 and AtCg00700) or (ATTanz_1_CG10040 and ATTanz_1_CG10590 and ATTanz_1_CG11160 and ATTanz_1_CG11350 and ATTanz_1_1G15490 and ATTanz_1_1G42390 and ATTanz_1_1G59910 and ATTanz_1_1G70640 and ATTanz_1_2G14190 and ATTanz_1_2G29960 and ATTanz_1_3G30260 and ATTanz_1_3G46540 and ATTanz_1_4G28350 and AtCg00070 and AtCg00080 and AtCg00220 and AtCg00270 and AtCg00300 and AtCg00550 and AtCg00560 and AtCg00570 and AtCg00580 and AtCg00690 and AtCg00700) or (ATTanz_1_CG10040 and ATTanz_1_CG10590 and ATTanz_1_CG11150 and ATTanz_1_CG11360 and ATTanz_1_1G15490 and ATTanz_1_1G42390 and ATTanz_1_1G59910 and ATTanz_1_1G70640 and ATTanz_1_2G14190 and ATTanz_1_2G29960 and ATTanz_1_3G30260 and ATTanz_1_3G46540 and ATTanz_1_4G28350 and AtCg00070 and AtCg00080 and AtCg00220 and AtCg00270 and AtCg00300 and AtCg00550 and AtCg00560 and AtCg00570 and AtCg00580 and AtCg00690 and AtCg00700) or (ATTanz_1_CG10040 and ATTanz_1_CG10500 and ATTanz_1_CG11030 and ATTanz_1_CG11570 and ATTanz_1_1G15490 and ATTanz_1_1G42390 and ATTanz_1_1G59910 and ATTanz_1_1G70640 and ATTanz_1_2G14190 and ATTanz_1_2G29960 and ATTanz_1_3G30260 and ATTanz_1_3G46540 and ATTanz_1_4G28350 and AtCg00070 and AtCg00080 and AtCg00220 and AtCg00270 and AtCg00300 and AtCg00550 and AtCg00560 and AtCg00570 and AtCg00580 and AtCg00690 and AtCg00700) or (ATTanz_1_CG10300 and ATTanz_1_CG10540 and ATTanz_1_CG11040 and ATTanz_1_CG11250 and ATTanz_1_1G15490 and ATTanz_1_1G42390 and ATTanz_1_1G59910 and ATTanz_1_1G70640 and ATTanz_1_2G14190 and ATTanz_1_2G29960 and ATTanz_1_3G30260 and ATTanz_1_3G46540 and ATTanz_1_4G28350 and AtCg00070 and AtCg00080 and AtCg00220 and AtCg00270 and AtCg00300 and AtCg00550 and AtCg00560 and AtCg00570 and AtCg00580 and AtCg00690 and AtCg00700) or (ATTanz_1_CG10300 and ATTanz_1_CG10540 and ATTanz_1_CG11030 and ATTanz_1_CG11260 and ATTanz_1_1G15490 and ATTanz_1_1G42390 and ATTanz_1_1G59910 and ATTanz_1_1G70640 and ATTanz_1_2G14190 and ATTanz_1_2G29960 and ATTanz_1_3G30260 and ATTanz_1_3G46540 and ATTanz_1_4G28350 and AtCg00070 and AtCg00080 and AtCg00220 and AtCg00270 and AtCg00300 and AtCg00550 and AtCg00560 and AtCg00570 and AtCg00580 and AtCg00690 and AtCg00700) or (ATTanz_1_CG10300 and ATTanz_1_CG10540 and ATTanz_1_CG10940 and ATTanz_1_CG11350 and ATTanz_1_1G15490 and ATTanz_1_1G42390 and ATTanz_1_1G59910 and ATTanz_1_1G70640 and ATTanz_1_2G14190 and ATTanz_1_2G29960 and ATTanz_1_3G30260 and ATTanz_1_3G46540 and ATTanz_1_4G28350 and AtCg00070 and AtCg00080 and AtCg00220 and AtCg00270 and AtCg00300 and AtCg00550 and AtCg00560 and AtCg00570 and AtCg00580 and AtCg00690 and AtCg00700) or (ATTanz_1_CG10300 and ATTanz_1_CG10540 and ATTanz_1_CG10930 and ATTanz_1_CG11360 and ATTanz_1_1G15490 and ATTanz_1_1G42390 and ATTanz_1_1G59910 and ATTanz_1_1G70640 and ATTanz_1_2G14190 and ATTanz_1_2G29960 and ATTanz_1_3G30260 and ATTanz_1_3G46540 and ATTanz_1_4G28350 and AtCg00070 and AtCg00080 and AtCg00220 and AtCg00270 and AtCg00300 and AtCg00550 and AtCg00560 and AtCg00570 and AtCg00580 and AtCg00690 and AtCg00700) or (ATTanz_1_CG10190 and ATTanz_1_CG10430 and ATTanz_1_CG11250 and ATTanz_1_CG11260 and ATTanz_1_1G15490 and ATTanz_1_1G42390 and ATTanz_1_1G59910 and ATTanz_1_1G70640 and ATTanz_1_2G14190 and ATTanz_1_2G29960 and ATTanz_1_3G30260 and ATTanz_1_3G46540 and ATTanz_1_4G28350 and AtCg00070 and AtCg00080 and AtCg00220 and AtCg00270 and AtCg00300 and AtCg00550 and AtCg00560 and AtCg00570 and AtCg00580 and AtCg00690 and AtCg00700) or (ATTanz_1_CG10190 and ATTanz_1_CG10430 and ATTanz_1_CG11160 and ATTanz_1_CG11350 and ATTanz_1_1G15490 and ATTanz_1_1G42390 and ATTanz_1_1G59910 and ATTanz_1_1G70640 and ATTanz_1_2G14190 and ATTanz_1_2G29960 and ATTanz_1_3G30260 and ATTanz_1_3G46540 and ATTanz_1_4G28350 and AtCg00070 and AtCg00080 and

Subsystem: Water-water cycle